One subsystem of Alcanivorax-pacificus (paromita98/RECONSTRUCTION-OF-GENOME-SCALE-METABOLIC-MODEL), a genome-scale metabolic model of Isoalcanivorax pacificus: 36 reactions and 12 genes.

reaction | equation | compartment | EC | gene rule | PMID
ATP:D-glucose 6-phosphotransferase | ATP + D-Glucose → H+ + ADP + D-glucose-6-phosphate | cytosol | 2.7.1.1, 2.7.1.2 | - | -
D-glucose-6-phosphate aldose-ketose-isomerase | D-glucose-6-phosphate ⇌ D-fructose-6-phosphate | cytosol | 5.3.1.9 | NZ_CP004387_1_2322326_2320737 | -
D-Fructose 6-phosphate:D-glyceraldehyde-3-phosphate glycolaldehyde transferase | D-fructose-6-phosphate + Glyceraldehyde3-phosphate ⇌ D-Xylulose5-phosphate + D-Erythrose4-phosphate | cytosol | 2.2.1.1 | NZ_CP004387_1_176378_178381 | -
D-Ribulose-5-phosphate 3-epimerase | D-Ribulose5-phosphate ⇌ D-Xylulose5-phosphate | cytosol | 5.1.3.1 | NZ_CP004387_1_3340496_3339825 | -
Sedoheptulose-7-phosphate:D-glyceraldehyde-3-phosphate glycolaldehyde transferase | Glyceraldehyde3-phosphate + Sedoheptulose7-phosphate ⇌ ribose-5-phosphate + D-Xylulose5-phosphate | cytosol | 2.2.1.1 | NZ_CP004387_1_176378_178381 | -
D-ribose-5-phosphate aldose-ketose-isomerase | ribose-5-phosphate ⇌ D-Ribulose5-phosphate | cytosol | 5.3.1.6 | NZ_CP004387_1_192846_192196 | -
D-ribose-5-phosphate aldose-ketose-isomerase | alpha-D-Ribose 5-phosphate ⇌ D-Ribulose5-phosphate | cytosol | 5.3.1.6 | NZ_CP004387_1_192846_192196 | -
sedoheptulose-7-phosphate:D-glyceraldehyde-3-phosphate glycolaldehydetransferase | ribose-5-phosphate + Aminofructose 6-phosphate ⇌ Sedoheptulose7-phosphate + Iminoerythrose 4-phosphate | cytosol | 2.2.1.1 | NZ_CP004387_1_176378_178381 | -
sedoheptulose-7-phosphate:D-glyceraldehyde-3-phosphate glyceronetransferase | Glyceraldehyde3-phosphate + Sedoheptulose7-phosphate ⇌ D-fructose-6-phosphate + D-Erythrose4-phosphate | cytosol | 2.2.1.2 | NZ_CP004387_1_1761824_1760889 | -
beta-D-Glucose 6-phosphate ketol-isomerase | beta-D-Glucose 6-phosphate ⇌ D-fructose-6-phosphate | cytosol | 5.3.1.9 | NZ_CP004387_1_2322326_2320737 | -
beta-D-Fructose 6-phosphate:D-glyceraldehyde-3-phosphate glycolaldehyde transferase | Glyceraldehyde3-phosphate + 6-O-phosphonato-beta-D-fructofuranose ⇌ D-Xylulose5-phosphate + D-Erythrose4-phosphate | cytosol | 2.2.1.1 | NZ_CP004387_1_176378_178381 | -
D-xylulose-5-phosphate:thiamin diphosphate glycolaldehydetransferase | TPP + D-Xylulose5-phosphate ⇌ Glyceraldehyde3-phosphate + 2-(1,2-Dihydroxyethyl)-TPP | cytosol | 2.2.1.1 | NZ_CP004387_1_176378_178381 | -
D-Glyceraldehyde-3-phosphate:NAD+ oxidoreductase(phosphorylating) | Phosphate + NAD + Glyceraldehyde3-phosphate ⇌ H+ + NADH + 1,3-Bisphospho-D-glycerate | cytosol | 1.2.1.12 | NZ_CP004387_1_178389_179402 or NZ_CP004387_1_2243394_2241985 | -
ATP:3-phospho-D-glycerate 1-phosphotransferase | ATP + 3-Phosphoglycerate ⇌ ADP + 1,3-Bisphospho-D-glycerate | cytosol | 2.7.2.3 | NZ_CP004387_1_179544_180698 | -
Sedoheptulose-7-phosphate:D-glyceraldehyde-3-phosphate glycolaldehyde transferase | Glyceraldehyde3-phosphate + Sedoheptulose7-phosphate ⇌ D-Xylulose5-phosphate + alpha-D-Ribose 5-phosphate | cytosol | 2.2.1.1 | NZ_CP004387_1_176378_178381 | -
sedoheptulose-7-phosphate:D-glyceraldehyde-3-phosphate glycolaldehydetransferase | Aminofructose 6-phosphate + alpha-D-Ribose 5-phosphate ⇌ Sedoheptulose7-phosphate + Iminoerythrose 4-phosphate | cytosol | 2.2.1.1 | NZ_CP004387_1_176378_178381 | -
D-Sedoheptulose-7-phosphate:thiamin diphosphate glycolaldehydetransferase | TPP + Sedoheptulose7-phosphate ⇌ ribose-5-phosphate + 2-(1,2-Dihydroxyethyl)-TPP | cytosol | 2.2.1.1 | NZ_CP004387_1_176378_178381 | -
D-Sedoheptulose-7-phosphate:thiamin diphosphate glycolaldehydetransferase | TPP + Sedoheptulose7-phosphate ⇌ 2-(1,2-Dihydroxyethyl)-TPP + alpha-D-Ribose 5-phosphate | cytosol | 2.2.1.1 | NZ_CP004387_1_176378_178381 | -
alpha-D-Glucose 6-phosphate ketol-isomerase | D-glucose-6-phosphate ⇌ beta-D-Glucose 6-phosphate | cytosol | 5.3.1.9 | NZ_CP004387_1_2322326_2320737 | -
ATP:acetate phosphotransferase | ATP + Acetate ⇌ ADP + Acetylphosphate | cytosol | 2.7.2.15, 2.7.2.1 | NZ_CP004387_1_867508_866345 | -
2-phospho-D-glycerate hydro-lyase (phosphoenolpyruvate-forming) | 2-Phospho-D-glycerate ⇌ H2O + Phosphoenolpyruvate | cytosol | 4.2.1.11 | NZ_CP004387_1_2719934_2718657 | -
ATP:pyruvate 2-O-phosphotransferase | H+ + ADP + Phosphoenolpyruvate → Pyruvate + ATP | cytosol | 2.7.1.40 | NZ_CP004387_1_3834205_3835647 | -
GTP:pyruvate 2-O-phosphotransferase | H+ + Phosphoenolpyruvate + GDP → Pyruvate + GTP | cytosol | 2.7.1.40 | NZ_CP004387_1_3834205_3835647 | -
CTP:pyruvate 2-O-phosphotransferase | H+ + Phosphoenolpyruvate + CDP → Pyruvate + CTP | cytosol | 2.7.1.40 | NZ_CP004387_1_3834205_3835647 | -
UTP:pyruvate 2-O-phosphotransferase | H+ + UDP + Phosphoenolpyruvate → Pyruvate + UTP | cytosol | 2.7.1.40 | NZ_CP004387_1_3834205_3835647 | -
ITP:pyruvate 2-O-phosphotransferase | H+ + Phosphoenolpyruvate + IDP → Pyruvate + ITP | cytosol | 2.7.1.40 | NZ_CP004387_1_3834205_3835647 | -
dATP:pyruvate 2-O-phosphotransferase | H+ + Phosphoenolpyruvate + dADP → Pyruvate + dATP | cytosol | 2.7.1.40 | NZ_CP004387_1_3834205_3835647 | -
dGTP:pyruvate 2-O-phosphotransferase | H+ + Phosphoenolpyruvate + dGDP → Pyruvate + dGTP | cytosol | 2.7.1.40 | NZ_CP004387_1_3834205_3835647 | -
NTP:pyruvate O2-phosphotransferase | H+ + Phosphoenolpyruvate + NDP → Pyruvate + NTP | cytosol | 2.7.1.40 | NZ_CP004387_1_3834205_3835647 | -
2,3-bisphospho-D-glycerate 2-phosphohydrolase | H2O + DPG → Phosphate + 2 H+ + 3-Phosphoglycerate | cytosol | 5.4.2.11, 3.1.3.13 | NZ_CP004387_1_2409126_2409860 | -
2-Phospho-D-glycerate 2,3-phosphomutase | 2-Phospho-D-glycerate ⇌ 3-Phosphoglycerate | cytosol | 5.4.2.11, 3.1.3.13 | NZ_CP004387_1_2409126_2409860 | -
ATP:beta-D-glucose 6-phosphotransferase | ATP + beta-D-Glucose → H+ + ADP + beta-D-Glucose 6-phosphate | cytosol | 2.7.1.1, 2.7.1.2 | - | -
3-Phospho-D-erythronate hydro-lyase | 3-Phospho-D-erythronate ⇌ H2O + Phosphoenol-4-deoxy-3-tetrulosonate | cytosol | 4.2.1.11 | NZ_CP004387_1_2719934_2718657 | -
ATP:alpha-D-glucose 6-phosphotransferase | ATP + ALPHA-D-GLUCOSE → H+ + ADP + 6-O-phosphonato-alpha-D-glucopyranose | cytosol | 2.7.1.1, 2.7.1.2 | - | -
alpha-D-Glucose 6-phosphate ketol-isomerase | 6-O-phosphonato-alpha-D-glucopyranose ⇌ 6-O-phosphonato-beta-D-fructofuranose | cytosol | 5.3.1.9 | NZ_CP004387_1_2322326_2320737 | -
Ribulose Phosphate 3 Epimerase | L-ribulose-5-phosphate ⇌ L-Xylulose 5-phosphate | cytosol | 5.1.3.1 | NZ_CP004387_1_3340496_3339825 | -

Subsystem: BIFIDOSHUNT2